One subsystem of Path2Models BMID000000141378, a genome-scale metabolic model of Finegoldia magna (strain ATCC 29328): 6 reactions and 12 genes.
The model assigns no subsystems; reactions are grouped by the KEGG pathway of their KEGG reaction, so a group may be only a fragment of its pathway. Arrows are two-way because the pipeline did not curate directions.

1. UDP-N-acetylmuramoyl-L-alanine:D-glutamate ligase(ADP-forming), EC 6.3.2.9
   H(+) + ADP + phosphate + UDP-N-acetylmuramoyl-L-alanyl-D-glutamate(4-) <=> UDP-N-acetylmuramoyl-L-alaninate(3-) + ATP + D-glutamate  (intracellular)
   Genes: FMG_0615 or MetaCyc_GJ6M_659_MONOMER
   KEGG R02783

2. glutamate racemase, EC 5.1.1.3
   L-glutamate <=> D-glutamate  (intracellular)
   Genes: FMG_0553 or MetaCyc_GJ6M_573_MONOMER
   KEGG R00260

3. UDP-N-acetylmuramate:L-alanine ligase (ADP-forming), EC 6.3.2.8
   H(+) + UDP-N-acetylmuramoyl-L-alaninate(3-) + ADP + phosphate <=> ATP + L-alanine zwitterion + UDP-N-acetyl-alpha-D-muramate  (intracellular)
   Genes: FMG_0421 or MetaCyc_GJ6M_439_MONOMER
   KEGG R03193

4. L-Glutamine amidohydrolase, EC 1.4.1.13, 1.4.7.1, 3.5.1.2, 3.5.1.38, 4.3.3.6, 6.3.5.4, 6.3.5.5
   H2O + L-glutamine zwitterion <=> NH4(+) + L-glutamate  (intracellular)
   Genes: FMG_0992 or MetaCyc_GJ6M_923_MONOMER or MetaCyc_GJ6M_1520_MONOMER
   KEGG R00256

5. L-glutamate:NAD+ oxidoreductase (deaminating), EC 1.4.1.2, 1.4.1.3, 1.4.1.4
   H2O + NAD(+) + L-glutamate <=> H(+) + NADH(2-) + NH4(+) + 2-oxoglutarate  (intracellular)
   Genes: FMG_0889 or FMG_0750 or MetaCyc_GJ6M_940_MONOMER
   KEGG R00243

6. L-Glutamate:NADP+ oxidoreductase (deaminating), EC 1.4.1.13, 1.4.1.2, 1.4.1.3, 1.4.1.4
   H2O + NADP(+) + L-glutamate <=> H(+) + NH4(+) + 2-oxoglutarate + NADPH  (intracellular)
   Genes: FMG_0750 or FMG_0889
   KEGG R00248

Subsystem: D-Glutamine and D-glutamate metabolism